SRR9220429.asm1 (Gibbons-Lab/2021_microbiome_course_data): Alanine and Aspartate Metabolism
Organism: an organism or community that the file does not name
11 reactions and 25 genes.
The model file names no subsystems; reactions are grouped by the subsystem or pathway that their identifiers have in BiGG, VMH, KEGG or MetaCyc, so a group may be only a fragment of its pathway.

reaction | equation | compartment | EC | gene rule | PMID
ALAR: Alanine racemase | L-Alanine <-> D-Alanine | cytosol | 5.1.1.1 | k141_1008_5 or k141_1697_3 or k141_2006_87 or k141_3104_20 | -
DAAD: D-Amino acid dehydrogenase | D-Alanine + FAD + H2O -> FADH2 + Ammonium + Pyruvate | cytosol | 1.4.99.1 | k141_1008_4 | -
ALATA_L: L-alanine transaminase | 2-Oxoglutarate + L-Alanine <-> L-Glutamate + Pyruvate | cytosol | 2.6.1.2 | k141_1904_1 or k141_2007_13 or k141_2007_90 or k141_283_78 | -
ASPTA: Aspartate transaminase | 2-Oxoglutarate + L-Aspartate <-> L-Glutamate + Oxaloacetate | cytosol | 2.6.1.1 | k141_1840_94 or k141_1904_1 or k141_2006_86 or k141_2007_13 or k141_2090_6 or k141_2598_31 or k141_283_78 or k141_663_1 | -
ASNNpp: L-asparaginase | L-Asparagine + H2O -> L-Aspartate + Ammonium | periplasm | 3.5.1.1, 3.5.1.38, 3.5.5.4 | k141_2428_133 or k141_2972_2 or k141_3104_11 | -
ASPR: Aspartate racemase | D-Aspartate <-> L-Aspartate | cytosol | 5.1.1.13 | k141_2569_181 | -
ASNS1: Asparagine synthase (glutamine-hydrolysing) | L-Aspartate + ATP + L-Glutamine + H2O -> AMP + L-Asparagine + L-Glutamate + H+ + Diphosphate | cytosol | 6.3.5.4 | k141_2007_162 or k141_283_25 | -
ASNN: L-asparaginase | L-Asparagine + H2O -> L-Aspartate + Ammonium | cytosol | 3.5.1.1, 3.5.1.38, 3.5.5.4 | k141_1792_2 or k141_2007_162 or k141_2090_150 or k141_2428_133 or k141_2972_2 or k141_3104_11 | -
ASNS2: Asparagine synthetase | L-Aspartate + ATP + Ammonium -> AMP + L-Asparagine + H+ + Diphosphate | cytosol | 6.3.1.1, 6.3.5.4 | k141_2695_99 or k141_283_25 or k141_2972_2 | -
ASPO1: L-aspartate oxidase | L-Aspartate + H2O + O2 -> Hydrogen peroxide + Ammonium + Oxaloacetate | cytosol | 1.4.3.16, 1.4.3.2 | k141_2009_33 | -
ASPT: L-aspartase | L-Aspartate -> Fumarate + Ammonium | cytosol | 4.3.1.1 | k141_1362_6 | -

Genes: k141_1008_5, k141_1697_3, k141_2006_87, k141_3104_20, k141_1904_1, k141_2007_13, k141_2007_90, k141_283_78, k141_1792_2, k141_2007_162, k141_2090_150, k141_2428_133, k141_2972_2, k141_3104_11, k141_283_25, k141_2695_99, k141_2009_33, k141_2569_181, k141_1362_6, k141_1840_94, k141_2006_86, k141_2090_6, k141_2598_31, k141_663_1, k141_1008_4